A KEGG organism pathway
Organism: Mesorhizobium sp. 8 (Prokaryotes > Bacteria > Alphaproteobacteria > Mesorhizobium)
Derived from the reference map by orthology, which does not show that the pathway is active here.
Only part of this genome's gene assignments is listed here.

[Reaction sequence 1 (genes listed for only part of it)]
Step 1: D-Erythrose 4-phosphate <=> 4-Phospho-D-erythronate. Reaction R01825.
Step 2: 4-Phospho-D-erythronate <=> 2-Oxo-3-hydroxy-4-phosphobutanoate. Reaction R04210.
Step 3: 2-Oxo-3-hydroxy-4-phosphobutanoate <=> O-Phospho-4-hydroxy-L-threonine. O-Phospho-4-hydroxy-L-threonine + 2-Oxoglutarate <=> 2-Oxo-3-hydroxy-4-phosphobutanoate + L-Glutamate (R05085, EC 2.6.1.52). Catalysed by phosphoserine aminotransferase: FGU64_12130.
Step 4: O-Phospho-4-hydroxy-L-threonine => 2-Amino-3-oxo-4-phosphonooxybutyrate. O-Phospho-4-hydroxy-L-threonine + NAD+ <=> 2-Amino-3-oxo-4-phosphonooxybutyrate + NADH + H+ (R05681, EC 1.1.1.262). Catalysed by 4-hydroxythreonine-4-phosphate dehydrogenase: pdxA (FGU64_02410).
Step 5: 2-Amino-3-oxo-4-phosphonooxybutyrate => 3-Amino-2-oxopropyl phosphate. 2-Amino-3-oxo-4-phosphonooxybutyrate <=> 3-Amino-2-oxopropyl phosphate + CO2 (R07406, EC 1.1.1.262). Catalysed by 4-hydroxythreonine-4-phosphate dehydrogenase: pdxA.
Step 6: 3-Amino-2-oxopropyl phosphate => Pyridoxine phosphate. Reaction R05838.
Step 7: Pyridoxine phosphate => Pyridoxal phosphate. Pyridoxine phosphate + Oxygen <=> Hydrogen peroxide + Pyridoxal phosphate (R00278, EC 1.4.3.5). Catalysed by pyridoxamine 5'-phosphate oxidase: pdxH (FGU64_22210).

[Further reactions]
  O-Phospho-4-hydroxy-L-threonine => 4-Hydroxy-L-threonine. O-Phospho-4-hydroxy-L-threonine + H2O <=> 4-Hydroxy-L-threonine + Orthophosphate (R05086, EC 4.2.3.1). Catalysed by threonine synthase: FGU64_22400.
  Pyridoxal => Pyridoxal phosphate. ATP + Pyridoxal <=> ADP + Pyridoxal phosphate (R00174, EC 2.7.1.35). Catalysed by pyridoxine kinase: pdxY (FGU64_12750).
  Pyridoxine <=> Pyridoxal. Pyridoxine + Oxygen <=> Pyridoxal + Hydrogen peroxide (R01711, EC 1.4.3.5). Catalysed by pyridoxamine 5'-phosphate oxidase: pdxH.
  Pyridoxine => Pyridoxine phosphate. ATP + Pyridoxine <=> ADP + Pyridoxine phosphate (R01909, EC 2.7.1.35). Catalysed by pyridoxine kinase: pdxY.
  Pyridoxamine phosphate => Pyridoxal phosphate. Pyridoxamine phosphate + H2O + Oxygen <=> Pyridoxal phosphate + Ammonia + Hydrogen peroxide (R00277, EC 1.4.3.5). Catalysed by pyridoxamine 5'-phosphate oxidase: pdxH.
  Pyridoxamine <=> Pyridoxal. Pyridoxamine + H2O + Oxygen <=> Pyridoxal + Ammonia + Hydrogen peroxide (R01710, EC 1.4.3.5). Catalysed by pyridoxamine 5'-phosphate oxidase: pdxH.
  Pyridoxamine => Pyridoxamine phosphate. ATP + Pyridoxamine <=> ADP + Pyridoxamine phosphate (R02493, EC 2.7.1.35). Catalysed by pyridoxine kinase: pdxY.

This pathway is Vitamin B6 metabolism - Mesorhizobium sp. 8.
KEGG pathway mesr00750
Class: Metabolism > Metabolism of cofactors and vitamins
